# Nicotinate and nicotinamide metabolism - Bifidobacterium longum subsp. longum F8
KEGG pathway blg00760
Organism: Bifidobacterium longum subsp. longum F8 (Prokaryotes > Bacteria > Actinomycetota > Bifidobacterium)
Projected from a reference pathway through KEGG orthologs, so not all of it need apply to this organism.
Class: Metabolism > Metabolism of cofactors and vitamins

[NAD biosynthesis, aspartate => quinolinate => NAD (module M00115, partly present)]
1. L-Aspartate => Iminoaspartate. L-Aspartate + Oxygen <=> Iminoaspartate + Hydrogen peroxide (R00481, EC 1.4.3.16). Catalysed by L-aspartate oxidase: BIL_07420.
2. Iminoaspartate => Quinolinate. Quinolinate + 2 H2O + Orthophosphate <=> Iminoaspartate + Glycerone phosphate (R04292, EC 2.5.1.72). Catalysed by quinolinate synthase: BIL_07410.
3. Quinolinate => Nicotinate D-ribonucleotide. Nicotinate D-ribonucleotide + Diphosphate + CO2 <=> Quinolinate + 5-Phospho-alpha-D-ribose 1-diphosphate (R03348, EC 2.4.2.19). Catalysed by nicotinate-nucleotide pyrophosphorylase (carboxylating): BIL_07430.
4. Nicotinate D-ribonucleotide <=> Deamino-NAD+. Reaction R03005. No gene is listed for this step.
5. Deamino-NAD+ => NAD+. ATP + Deamino-NAD+ + L-Glutamine + H2O <=> AMP + Diphosphate + NAD+ + L-Glutamate (R00257, EC 6.3.5.1). Catalysed by NAD+ synthase (glutamine-hydrolysing): BIL_11820.

[Further reactions]
- Nicotinate D-ribonucleotide <=> Nicotinate. Nicotinate D-ribonucleotide + Diphosphate + ADP + Orthophosphate <=> Nicotinate + 5-Phospho-alpha-D-ribose 1-diphosphate + ATP + H2O + H+ (R01724, EC 6.3.4.21). Catalysed by nicotinate phosphoribosyltransferase: BIL_15450.
- Deamino-NAD+ => Nicotinate D-ribonucleotide. Deamino-NAD+ + H2O <=> AMP + Nicotinate D-ribonucleotide (R03004, EC 3.6.1.22). Catalysed by NAD+ diphosphatase: BIL_14600.
- Nicotinamide => Nicotinate. Nicotinamide + H2O <=> Nicotinate + Ammonia (R01268, EC 3.5.1.19). Catalysed by nicotinamidase/pyrazinamidase: BIL_11170.
- NAD+ => Nicotinamide D-ribonucleotide. NAD+ + H2O <=> AMP + Nicotinamide D-ribonucleotide (R00103, EC 3.6.1.22). Catalysed by NAD+ diphosphatase: BIL_14600.
- NAD+ => NADP+. ATP + NAD+ <=> ADP + NADP+ (R00104, EC 2.7.1.23). Catalysed by NAD+ kinase: BIL_12700.
- NAD+ => Nicotinamide. NAD+ + Histone N6-acetyl-L-lysine + H2O <=> Nicotinamide + Histone-L-lysine + O-Acetyl-ADP-ribose + H+ (R10633, EC 2.3.1.286). Catalysed by NAD-dependent protein deacetylase/lipoamidase: BIL_20240.
- NAD+ => Nicotinamide. NAD+ + Protein N6-acetyl-L-lysine + H2O <=> Nicotinamide + Protein lysine + O-Acetyl-ADP-ribose + H+ (R10634, EC 2.3.1.286). Catalysed by NAD-dependent protein deacetylase/lipoamidase: BIL_20240.
- NAD+ <=> NADP+. NADPH + NAD+ + H+ <=> NADP+ + NADH + H+ (R13176, EC 7.1.1.1). Catalysed by proton-translocating NAD(P)+ transhydrogenase subunit alpha: BIL_10740, BIL_10750; proton-translocating NAD(P)+ transhydrogenase subunit beta: BIL_10730.
- Nicotinamide D-ribonucleotide => Nicotinate D-ribonucleotide. Nicotinamide D-ribonucleotide + H2O <=> Nicotinate D-ribonucleotide + Ammonia (R02322, EC 3.5.1.42). Catalysed by nicotinamide-nucleotide amidase: BIL_07790.
